One subsystem of Lactobacillus plantarum strain LL441 (Tjmoutinho/Lactobacillus), a genome-scale metabolic model of Lactiplantibacillus plantarum: 12 reactions and 15 genes.
The model file names no subsystems; reactions are grouped by the subsystem or pathway that their identifiers have in BiGG, VMH, KEGG or MetaCyc, so a group may be only a fragment of its pathway.

reaction | equation | compartment | EC | gene rule | PMID
ATP:D-ribose 5-phosphotransferase | ATP + D-Ribose ⇌ ADP + H+ + ribose-5-phosphate | cytosol | 2.7.1.15 | 1590_._309_._peg_._2257 or 1590_._309_._peg_._2431 | -
ATP:D-ribose-5-phosphate diphosphotransferase | ATP + ribose-5-phosphate ⇌ AMP + H+ + PRPP | cytosol | 2.7.6.1 | 1590_._309_._peg_._1657 or 1590_._309_._peg_._558 | -
Sedoheptulose-7-phosphate:D-glyceraldehyde-3-phosphate glycolaldehyde transferase | Glyceraldehyde3-phosphate + Sedoheptulose7-phosphate ⇌ ribose-5-phosphate + D-Xylulose5-phosphate | cytosol | 2.2.1.1 | 1590_._309_._peg_._1555 | -
D-Ribose 1,5-phosphomutase | Ribose 1-phosphate ⇌ ribose-5-phosphate | cytosol | 5.4.2.2, 5.4.2.7 | 1590_._309_._peg_._2348 or 1590_._309_._peg_._2378 | -
D-Ribulose-5-phosphate 3-epimerase | D-Ribulose5-phosphate ⇌ D-Xylulose5-phosphate | cytosol | 5.1.3.1 | 1590_._309_._peg_._3069 | -
D-Xylulose 5-phosphate D-glyceraldehyde-3-phosphate-lyase (adding phosphate; acetyl-phosphate-forming) | Phosphate + D-Xylulose5-phosphate → H2O + Glyceraldehyde3-phosphate + Acetylphosphate | cytosol | 4.1.2.22, 4.1.2.9 | 1590_._309_._peg_._116 | -
ATP:2-dehydro-3-deoxy-D-gluconate 6-phosphotransferase | ATP + 2-keto-3-deoxygluconate ⇌ ADP + H+ + 2-Keto-3-deoxy-6-phosphogluconate | cytosol | 2.7.1.178, 2.7.1.45 | 1590_._309_._peg_._1445 | -
Deoxyribokinase | ADP + H+ + deoxyribose-5-phosphate ⇌ ATP + Thyminose | cytosol | 2.7.1.15 | 1590_._309_._peg_._2257 or 1590_._309_._peg_._2431 | -
ATP:D-Gluconate 6-phosphotransferase | ATP + GLCN ⇌ ADP + H+ + 6-Phospho-D-gluconate | cytosol | 2.7.1.12 | 1590_._309_._peg_._2213 or 1590_._309_._peg_._2213 | -
6-Phospho-D-gluconate:NADP+ 2-oxidoreductase (decarboxylating) | NADP + 6-Phospho-D-gluconate → NADPH + CO2 + D-Ribulose5-phosphate | cytosol | 1.1.1.351, 1.1.1.44 | 1590_._309_._peg_._2214 or 1590_._309_._peg_._3142 | -
beta-D-Glucose-6-phosphate:NADP+ 1-oxoreductase | NADP + beta-D-Glucose 6-phosphate ⇌ NADPH + H+ + 6-phospho-D-glucono-1-5-lactone | cytosol | 1.1.1.49 | 1590_._309_._peg_._134 | -
6-Phospho-D-glucono-1,5-lactone lactonohydrolase | H2O + 6-phospho-D-glucono-1-5-lactone → H+ + 6-Phospho-D-gluconate | cytosol | 3.1.1.31 | 1590_._309_._peg_._2667 | -

Subsystem: Pentose phosphate pathway